Cardiolipin Biosynthesis CL(14:0/22:6(4Z,7Z,10Z,13Z,16Z,19Z)/20:4(5Z,8Z,11Z,14Z)/22:5(4Z,7Z,10Z,13Z,16Z)) (SMP0661987)

Organism: Rattus norvegicus
Category: Metabolite Pathway / Metabolic

Description
Cardiolipin (CL) is an important component of the inner mitochondrial membrane where it constitutes about 20% of the total lipid composition. It is essential for the optimal function of numerous enzymes that are involved in mitochondrial energy metabolism (Wikipedia). Cardiolipin biosynthesis occurs mainly in the mitochondria, but there also exists an alternative synthesis route for CDP-diacylglycerol that takes place in the endoplasmic reticulum. This second route may supplement this pathway. All membrane-localized enzymes are coloured dark green in the image. First, dihydroxyacetone phosphate (or glycerone phosphate) from glycolysis is used by the cytosolic enzyme glycerol-3-phosphate dehydrogenase [NAD(+)] to synthesize sn-glycerol 3-phosphate. Second, the mitochondrial outer membrane enzyme glycerol-3-phosphate acyltransferase esterifies an acyl-group to the sn-1 position of sn-glycerol 3-phosphate to form 1-acyl-sn-glycerol 3-phosphate (lysophosphatidic acid or LPA). Third, the enzyme 1-acyl-sn-glycerol-3-phosphate acyltransferase converts LPA into phosphatidic acid (PA or 1,2-diacyl-sn-glycerol 3-phosphate) by esterifying an acyl-group to the sn-2 position of the glycerol backbone. PA is then transferred to the inner mitochondrial membrane to continue cardiolipin synthesis. Fourth, magnesium-dependent phosphatidate cytidylyltransferase catalyzes the conversion of PA into CDP-diacylglycerol. Fifth, CDP-diacylglycerol--glycerol-3-phosphate 3-phosphatidyltransferase synthesizes phosphatidylglycerophosphate (PGP). Sixth, phosphatidylglycerophosphatase and protein-tyrosine phosphatase dephosphorylates PGP to form phosphatidylglycerol (PG). Last, cardiolipin synthase catalyzes the synthesis of cardiolipin by transferring a phosphatidyl group from a second CDP-diacylglycerol to PG. It requires a divalent metal cation cofactor.

References
PMID 15057822, PMID 22673903, PMID 15489334, PMID 15632090